iJL197 (jclachance/iJL208): tRNA Charging
Organism: an organism or community that the file does not name
22 reactions and 26 genes.

reaction | equation | compartment | EC | gene rule | PMID
ALATRS: Alanyl-tRNA synthetase | L-Alanine + ATP + tRNA(Ala) => L-Alanyl-tRNA(Ala) + AMP + Diphosphate | cytosol | 6.1.1.7 | alaS [Mfl613] | -
ARGTRS: Arginyl-tRNA synthetase | L-Arginine + ATP + tRNA(Arg) => AMP + L-Arginyl-tRNA(Arg) + Diphosphate | cytosol | 6.1.1.19 | argS [Mfl554] | -
ASNTRAT: aspartyl-tRNA(Asn) amidotransferase | L-Aspartyl-tRNA(Asn) + ATP + L-Glutamine + H2O => ADP + L-Asparaginyl-tRNA(Asn) + L-Glutamate + H+ + Phosphate | cytosol | 6.3.5.6 | Mfl161 and gatA [Mfl162] | - Closed in the default model.
GLUTRS: Glutamyl-tRNA synthetase | ATP + L-Glutamate + tRNA (Glu) => AMP + L-Glutamyl-tRNA(Glu) + Diphosphate | cytosol | 6.1.1, 6.1.1.17, 6.1.1.24 | gltX [Mfl651] | -
ASNTRS: Asparaginyl-tRNA synthetase | L-Asparagine + ATP + tRNA(Asn) => AMP + L-Asparaginyl-tRNA(Asn) + Diphosphate | cytosol | 6.1.1.22 | Mfl480 | -
ASPTRS: Aspartyl-tRNA synthetase | L-Aspartate + ATP + tRNA(Asp) => AMP + L-Aspartyl-tRNA(Asp) + Diphosphate | cytosol | 6.1.1.12, 6.1.1.23 | aspS [Mfl365] | -
CYSTRS: Cysteinyl-tRNA synthetase | ATP + L-Cysteine + tRNA(Cys) => AMP + L-Cysteinyl-tRNA(Cys) + Diphosphate | cytosol | 6.1.1.15, 6.1.1.16 | cysS [Mfl087] | -
GLNTRAT: glutamyl-tRNA(Gln) amidotransferase | ATP + L-Glutamine + L-Glutamyl-tRNA(Gln) + H2O => ADP + L-Glutaminyl-tRNA(Gln) + L-Glutamate + H+ + Phosphate | cytosol | 6.3.5.7 | Mfl161 and gatA [Mfl162] and gatB [Mfl163] | -
GLYTRS: Glycyl-tRNA synthetase | ATP + Glycine + tRNA(Gly) => AMP + Glycyl-tRNA(Gly) + Diphosphate | cytosol | 6.1.1.14 | Mfl268 | -
HISTRS: Histidyl-tRNA synthetase | ATP + L-Histidine + tRNA(His) => AMP + L-Histidyl-tRNA(His) + Diphosphate | cytosol | 6.1.1.21 | hisS [Mfl366] | -
ILETRS: Isoleucyl-tRNA synthetase | ATP + L-Isoleucine + tRNA(Ile) => AMP + L-Isoleucyl-tRNA(Ile) + Diphosphate | cytosol | 6.1.1.5 | ileS [Mfl389] | -
LEUTRS: Leucyl-tRNA synthetase | ATP + L-Leucine + tRNA(Leu) => AMP + L-Leucyl-tRNA(Leu) + Diphosphate | cytosol | 6.1.1.4 | leuS [Mfl490] | -
LYSTRS: Lysyl-tRNA synthetase | ATP + L-Lysine + tRNA(Lys) => AMP + L-Lysine-tRNA (Lys) + Diphosphate | cytosol | 6.1.1.6 | Mfl673 or lysS [Mfl030] | -
METTRS: Methionyl-tRNA synthetase | ATP + L-Methionine + tRNA(Met) => AMP + L-Methionyl-tRNA (Met) + Diphosphate | cytosol | 6.1.1.10 | Mfl036 | -
FMETTRS: Methionyl-tRNA formyltransferase | 10-Formyltetrahydrofolate + L-Methionyl-tRNA (Met) => N-Formylmethionyl-tRNA + H+ + 5,6,7,8-Tetrahydrofolate | cytosol | 2.1.2.9 | fmt [Mfl409] | -
PHETRS: Phenylalanyl-tRNA synthetase | ATP + L-Phenylalanine + tRNA(Phe) => AMP + L-Phenylalanyl-tRNA(Phe) + Diphosphate | cytosol | 6.1.1.20 | (pheT [Mfl398] and Mfl589) and pheS [Mfl399] | -
PROTRS: Prolyl-tRNA synthetase | ATP + L-Proline + tRNA(Pro) => AMP + Diphosphate + L-Prolyl-tRNA(Pro) | cytosol | 6.1.1.15 | proS [Mfl476] | -
SERTRS: Seryl-tRNA synthetase | ATP + L-Serine + tRNA(Ser) => AMP + Diphosphate + L-Seryl-tRNA(Ser) | cytosol | 6.1.1.11 | serS [Mfl017] | -
THRTRS: Threonyl-tRNA synthetase | ATP + L-Threonine + tRNA(Thr) => AMP + Diphosphate + L-Threonyl-tRNA(Thr) | cytosol | 6.1.1.3 | Mfl177 | -
TRPTRS: Tryptophanyl-tRNA synthetase | ATP + tRNA(Trp) + L-Tryptophan => AMP + Diphosphate + L-Tryptophanyl-tRNA(Trp) | cytosol | 6.1.1.2 | trpS [Mfl192] | -
TYRTRS: tyrosyl-tRNA synthetase | ATP + tRNA(Tyr) + L-Tyrosine => AMP + Diphosphate + L-Tyrosyl-tRNA(Tyr) | cytosol | 6.1.1.1 | tyrS [Mfl587] | -
VALTRS: Valyl-tRNA synthetase | ATP + tRNA(Val) + L-Valine => AMP + Diphosphate + L-Valyl-tRNA(Val) | cytosol | 6.1.1.9 | valS [Mfl355] | -